Toluene degradation in Legionella longbeachae
Subsystem of 450.90 (emmamglass/PATHGENN), a genome-scale metabolic model of Legionella longbeachae. It holds 4 reactions and 4 genes.
The model file names no subsystems; reactions are grouped by the subsystem or pathway that their identifiers have in BiGG, VMH, KEGG or MetaCyc, so a group may be only a fragment of its pathway.
Identifiers like aba:Acid345_2787 are KEGG genes, often of other species, which seem to stand in for this genome's matching genes.

1. Dienelactone Hydrolase, EC 3.1.1.45
   2-Chloro-5-methyl-cis-dienelactone + H2O <=> 2-Chloro-5-methylmaleylacetate + H+  (cytosol)
   Genes: aba:Acid345_2787 or bro:BRAD285_3248 or srz:AXX16_0307

2. Dienelactone Hydrolase, EC 3.1.1.45
   3-Chloro-2-methylmaleylacetate + H+ => 3-Chloro-2-methyldienelactone + H2O  (cytosol)
   Genes: aba:Acid345_2787 or bro:BRAD285_3248 or srz:AXX16_0307

3. Toluene,NADPH:oxogen oxidoreductase (2-hydroxylating), EC 1.14.13.7
   Toluol + NADPH + O2 + H+ => o-Cresol + H2O + NADP  (cytosol)
   Genes: azq:G3580_00490

4. o-Cresol,NADPH:oxogen oxidoreductase (2-hydroxylating), EC 1.14.13.7
   NADPH + O2 + H+ + o-Cresol => 3-Methylcatechol + H2O + NADP  (cytosol)
   Genes: azq:G3580_00490